Path2Models BMID000000141920: Caprolactam degradation
Organism: Salmonella typhimurium (strain 14028s / SGSC 2262)
2 reactions and 2 genes.
The model assigns no subsystems; reactions are grouped by the KEGG pathway of their KEGG reaction, so a group may be only a fragment of its pathway. Arrows are two-way because the pipeline did not curate directions.

1. (S)-3-hydroxyacyl-CoA:NAD+ oxidoreductase (MNXR60328_i), EC 1.1.1.157, 1.1.1.35
   H(+) + NADH(2-) + 3-oxoadipyl-CoA(5-) <=> 3-hydroxyadipyl-CoA + NAD(+)  (intracellular)
   Genes: STM14_2937 or STM14_4789

2. (3S)-3-hydroxyacyl-CoA hydro-lyase (MNXR60329_i), EC 4.2.1.17
   H2O + 2,3-didehydroadipoyl-CoA <=> 3-hydroxyadipyl-CoA  (intracellular)
   Genes: STM14_2937 or STM14_4789